# 2-Oxocarboxylic acid metabolism - Hathewaya histolytica
KEGG pathway hhw01210
Organism: Hathewaya histolytica (Prokaryotes > Bacteria > Clostridia > Hathewaya)
Genes are placed on KEGG's reference pathway by orthology. The organism may not use every step.
Only part of this genome's gene assignments is listed here.
Class: Pathway map

## Pyruvate oxidation, pyruvate => acetyl-CoA (module M00307, complete in this genome)
(1) Pyruvate + Thiamin diphosphate => 2-(alpha-Hydroxyethyl)thiamine diphosphate. Reaction R00014.
(2) 2-(alpha-Hydroxyethyl)thiamine diphosphate + Enzyme N6-(lipoyl)lysine => [Dihydrolipoyllysine-residue acetyltransferase] S-acetyldihydrolipoyllysine + Thiamin diphosphate. Reaction R03270.
(3) [Dihydrolipoyllysine-residue acetyltransferase] S-acetyldihydrolipoyllysine => Acetyl-CoA + Enzyme N6-(dihydrolipoyl)lysine. Reaction R02569.
  Alternative to steps 1-3: Pyruvate => Acetyl-CoA. Pyruvate + CoA + NAD+ <=> Acetyl-CoA + CO2 + NADH + H+ (R00209, EC 1.2.1.104). Catalysed by dihydrolipoyl dehydrogenase: lpdA (NCTC503_00419). Alternatively: 2 Reduced ferredoxin + Acetyl-CoA + CO2 + 2 H+ <=> 2 Oxidized ferredoxin + Pyruvate + CoA (R01196, EC 1.2.7.1). Catalysed by pyruvate-ferredoxin/flavodoxin oxidoreductase: porA (NCTC503_01088). Alternatively: Pyruvate + CoA + Oxidized flavodoxin <=> Acetyl-CoA + CO2 + Reduced flavodoxin (R10866, EC 1.2.8.1). Catalysed by pyruvate-ferredoxin/flavodoxin oxidoreductase: porA.
(4) Enzyme N6-(dihydrolipoyl)lysine => Enzyme N6-(lipoyl)lysine. Enzyme N6-(dihydrolipoyl)lysine + NAD+ <=> Enzyme N6-(lipoyl)lysine + NADH + H+ (R07618, EC 1.8.1.4). Catalysed by dihydrolipoyl dehydrogenase: lpdA.

## Further reactions
  3-Methyl-2-oxobutanoic acid <=> L-Valine. L-Valine + 2-Oxoglutarate <=> 3-Methyl-2-oxobutanoic acid + L-Glutamate (R01214, EC 2.6.1.42). Catalysed by branched-chain amino acid aminotransferase: ilvE_2 (NCTC503_01091).
  (S)-3-Methyl-2-oxopentanoic acid <=> L-Isoleucine. L-Isoleucine + 2-Oxoglutarate <=> (S)-3-Methyl-2-oxopentanoic acid + L-Glutamate (R02199, EC 2.6.1.42). Catalysed by branched-chain amino acid aminotransferase: ilvE_2.
  L-Aspartate => 4-Phospho-L-aspartate. ATP + L-Aspartate <=> ADP + 4-Phospho-L-aspartate (R00480, EC 2.7.2.4). Catalysed by aspartate kinase: lysC (NCTC503_01416).
  4-Phospho-L-aspartate => L-Aspartate 4-semialdehyde. L-Aspartate 4-semialdehyde + Orthophosphate + NADP+ <=> 4-Phospho-L-aspartate + NADPH + H+ (R02291, EC 1.2.1.11). Catalysed by aspartate-semialdehyde dehydrogenase: asd (NCTC503_02045).
  Links 2-Oxoglutarate + L-Phenylalanine and L-Glutamate + Phenylpyruvate. L-Phenylalanine + 2-Oxoglutarate <=> Phenylpyruvate + L-Glutamate (R00694, EC 2.6.1.1). Catalysed by aspartate aminotransferase: aspB_1 (NCTC503_01331), aspB_2 (NCTC503_01376).
  Links 2-Oxoglutarate + L-Tyrosine and L-Glutamate + 3-(4-Hydroxyphenyl)pyruvate. L-Tyrosine + 2-Oxoglutarate <=> 3-(4-Hydroxyphenyl)pyruvate + L-Glutamate (R00734, EC 2.6.1.1). Catalysed by aspartate aminotransferase: aspB_1, aspB_2.
  2-Oxoglutarate => Succinyl-CoA. 2-Oxoglutarate + CoA + NAD+ <=> Succinyl-CoA + CO2 + NADH + H+ (R08549, EC 1.2.1.105). Catalysed by dihydrolipoyl dehydrogenase: lpdA.
  2-Oxoadipate => Glutaryl-CoA. 2-Oxoadipate + CoA + NAD+ <=> Glutaryl-CoA + CO2 + NADH + H+ (R01933, EC 1.2.1.-). Catalysed by dihydrolipoyl dehydrogenase: lpdA.
  2-Oxoadipate <=> L-2-Aminoadipate. L-2-Aminoadipate + 2-Oxoglutarate <=> 2-Oxoadipate + L-Glutamate (R01939, EC 2.6.1.39). Catalysed by 2-aminoadipate transaminase: lysN_1 (NCTC503_01377).
  3-Methyl-2-oxobutanoic acid => 2-Methylpropanoyl-CoA. 3-Methyl-2-oxobutanoic acid + CoA + NAD+ <=> 2-Methylpropanoyl-CoA + CO2 + NADH + H+ (R01210, EC 1.2.1.25). Catalysed by dihydrolipoyl dehydrogenase: lpdA.
  2-Oxobutanoate <=> (S)-2-Aminobutanoate. (S)-2-Aminobutanoate + 2-Oxoglutarate <=> 2-Oxobutanoate + L-Glutamate (R10991, EC 2.6.1.42). Catalysed by branched-chain amino acid aminotransferase: ilvE_2.
  (S)-3-Methyl-2-oxopentanoic acid => (S)-2-Methylbutanoyl-CoA. (S)-3-Methyl-2-oxopentanoic acid + CoA + NAD+ <=> (S)-2-Methylbutanoyl-CoA + CO2 + NADH + H+ (R03171, EC 1.2.1.25). Catalysed by dihydrolipoyl dehydrogenase: lpdA.
  Oxaloacetate <=> L-Aspartate. L-Aspartate + 2-Oxoglutarate <=> Oxaloacetate + L-Glutamate (R00355, EC 2.6.1.1). Catalysed by aspartate aminotransferase: aspB_1, aspB_2.
  4-Methyl-2-oxopentanoate <=> L-Leucine. L-Leucine + 2-Oxoglutarate <=> 4-Methyl-2-oxopentanoate + L-Glutamate (R01090, EC 2.6.1.42). Catalysed by branched-chain amino acid aminotransferase: ilvE_2.
  4-Methyl-2-oxopentanoate => 3-Methylbutanoyl-CoA. 4-Methyl-2-oxopentanoate + CoA + NAD+ <=> 3-Methylbutanoyl-CoA + CO2 + NADH + H+ (R01651, EC 1.2.1.25). Catalysed by dihydrolipoyl dehydrogenase: lpdA.
  L-Alanine <=> Pyruvate. L-Alanine + Glyoxylate <=> Pyruvate + Glycine (R00369, EC 2.6.1.-). Catalysed by 2-aminoadipate transaminase: lysN_1.
  Links 2-Oxo-5-methylthiopentanoic acid and Homomethionine. 2-Oxo-5-methylthiopentanoic acid + L-Amino acid <=> Homomethionine + 2-Oxo acid (R08622, EC 2.6.1.-). Catalysed by branched-chain amino acid aminotransferase: ilvE_2.
  Links 2-Oxo-6-methylthiohexanoic acid and Dihomomethionine. 2-Oxo-6-methylthiohexanoic acid + L-Amino acid <=> Dihomomethionine + 2-Oxo acid (R08626, EC 2.6.1.-). Catalysed by branched-chain amino acid aminotransferase: ilvE_2.

## Modules complete in this genome
  Pyruvate oxidation, pyruvate => acetyl-CoA (M00307)
